Path2Models BMID000000141601: Aflatoxin biosynthesis
Organism: Fluviicola taffensis (strain DSM 16823 / RW262 / RW262)
1 reaction and 4 genes.
The model assigns no subsystems; reactions are grouped by the KEGG pathway of their KEGG reaction, so a group may be only a fragment of its pathway. Arrows are two-way because the pipeline did not curate directions.

1. Acetyl-CoA:carbon-dioxide ligase (ADP-forming), EC 6.4.1.2
   H(+) + malonyl-CoA(5-) + ADP + phosphate <-> acetyl-CoA(4-) + ATP + bicarbonate  (intracellular)
   Genes: Fluta_0608 or Fluta_1252 or Fluta_1253 or Fluta_2371